One subsystem of Nostoc-punctiforme (paromita98/RECONSTRUCTION-OF-GENOME-SCALE-METABOLIC-MODEL), a genome-scale metabolic model of Nostoc punctiforme: 56 reactions and 2 genes.

reaction | equation | compartment | EC | gene rule | PMID
Succinyl-CoA:acetyl-CoA C-acyltransferase | CoA + 3-Oxoadipyl-CoA => Acetyl-CoA + Succinyl-CoA | cytosol | 2.3.1.16 | - | -
acetyl-CoA:propanoyl-CoA 2-C-acetyltransferase | Acetyl-CoA + Propionyl-CoA <=> CoA + 2-Methylacetoacetyl-CoA | cytosol | 2.3.1.16 | - | -
butanoyl-CoA:acetyl-CoA C-butanoyltransferase | Acetyl-CoA + Butyryl-CoA <=> CoA + 3-Oxohexanoyl-CoA | cytosol | 2.3.1.16 | - | -
(S)-Hydroxyhexanoyl-CoA:NAD+ oxidoreductase | NAD + (S)-Hydroxyhexanoyl-CoA <=> H+ + NADH + 3-Oxohexanoyl-CoA | cytosol | 1.1.1.35 | NC_010628_1_4313348_4312551 | -
Octanoyl-CoA:acetyl-CoA C-acyltransferase | Acetyl-CoA + Octanoyl-CoA <=> CoA + 3-Oxodecanoyl-CoA | cytosol | 2.3.1.16 | - | -
(S)-Hydroxydecanoyl-CoA:NAD+ oxidoreductase | NAD + (S)-Hydroxydecanoyl-CoA <=> H+ + NADH + 3-Oxodecanoyl-CoA | cytosol | 1.1.1.35 | NC_010628_1_4313348_4312551 | -
myristoyl-CoA:acetylCoA C-myristoyltransferase | Acetyl-CoA + Myristoyl-CoA <=> CoA + 3-Oxopalmitoyl-CoA | cytosol | 2.3.1.16 | - | -
(S)-3-Hydroxyhexadecanoyl-CoA:NAD+ oxidoreductase | NAD + (S)-3-Hydroxyhexadecanoyl-CoA <=> H+ + NADH + 3-Oxopalmitoyl-CoA | cytosol | 1.1.1.35 | NC_010628_1_4313348_4312551 | -
Decanoyl-CoA:acetyl-CoA C-acyltransferase | Acetyl-CoA + Decanoyl-CoA <=> CoA + 3-Oxododecanoyl-CoA | cytosol | 2.3.1.16 | - | -
(S)-3-Hydroxydodecanoyl-CoA:NAD+ oxidoreductase | NAD + (S)-3-Hydroxydodecanoyl-CoA <=> H+ + NADH + 3-Oxododecanoyl-CoA | cytosol | 1.1.1.35 | NC_010628_1_4313348_4312551 | -
Hexanoyl-CoA:acetyl-CoA C-acyltransferase | Acetyl-CoA + Hexanoyl-CoA <=> CoA + 3-Oxooctanoyl-CoA | cytosol | 2.3.1.16 | - | -
(S)-Hydroxyoctanoyl-CoA:NAD+ oxidoreductase | NAD + (S)-Hydroxyoctanoyl-CoA <=> H+ + NADH + 3-Oxooctanoyl-CoA | cytosol | 1.1.1.35 | NC_010628_1_4313348_4312551 | -
rxn03796 | CoA + Benzoyl acetyl-CoA <=> H+ + Acetyl-CoA + Benzoyl-CoA | cytosol | 2.3.1.16 | - | -
Acyl-CoA:acetyl-CoA C-acyltransferase | Acetyl-CoA + Acyl-CoA <=> CoA + 3-Oxoacyl-CoA | cytosol | 2.3.1.16 | - | -
(3S)-3-Hydroxyacyl-CoA:NAD+ oxidoreductase | NAD + (S)-3-Hydroxyacyl-CoA <=> H+ + NADH + 3-Oxoacyl-CoA | cytosol | 1.1.1.35 | NC_010628_1_4313348_4312551 | -
Lauroyl-CoA:acetyl-CoA C-acyltransferase | Acetyl-CoA + Lauroyl-CoA <=> CoA + 3-Oxotetradecanoyl-CoA | cytosol | 2.3.1.16 | - | -
(S)-3-Hydroxytetradecanoyl-CoA:NAD+ oxidoreductase | H+ + NADH + 3-Oxotetradecanoyl-CoA => NAD + (S)-3-Hydroxytetradecanoyl-CoA | cytosol | 1.1.1.35 | NC_010628_1_4313348_4312551 | -
rxn07681 | Acetyl-CoA + OPC6-CoA <=> CoA + 3-Oxo-OPC8-CoA | cytosol | 2.3.1.16 | - | -
rxn07680 | NAD + 3-Hydroxy-OPC8-CoA <=> H+ + NADH + 3-Oxo-OPC8-CoA | cytosol | 1.1.1.35 | NC_010628_1_4313348_4312551 | -
rxn07685 | Acetyl-CoA + OPC4-CoA <=> CoA + 3-Oxo-OPC6-CoA | cytosol | 2.3.1.16 | - | -
rxn07684 | NAD + 3-Hydroxy-OPC6-CoA <=> H+ + NADH + 3-Oxo-OPC6-CoA | cytosol | 1.1.1.35 | NC_010628_1_4313348_4312551 | -
rxn07689 | Acetyl-CoA + (+)-7-Isojasmonic acid CoA <=> CoA + 3-Oxo-OPC4-CoA | cytosol | 2.3.1.16 | - | -
rxn07688 | NAD + 3-Hydroxy-OPC4-CoA <=> H+ + NADH + 3-Oxo-OPC4-CoA | cytosol | 1.1.1.35 | NC_010628_1_4313348_4312551 | -
rxn07727 | Acetyl-CoA + (4Z,7Z,10Z,13Z,16Z,19Z)-Docosahexaenoyl-CoA <=> CoA + (6Z,9Z,12Z,15Z,18Z,21Z)-3-Oxotetracosahexa-6,9,12,15,18,21-enoyl-CoA | cytosol | 2.3.1.16 | - | -
rxn07743 | Acetyl-CoA + (4Z,7Z,10Z,13Z,16Z)-Docosapentaenoyl-CoA <=> CoA + (6Z,9Z,12Z,15Z,18Z)-3-Oxotetracosapenta-6,9,12,15,18-enoyl-CoA | cytosol | 2.3.1.16 | - | -
7-methyl-3-oxo-6-octenoyl-CoA:acetyl-CoA C-acyltransferase | CoA + 7-Methyl-3-oxo-6-octenoyl-CoA <=> Acetyl-CoA + 5-Methylhex-4-enoyl-CoA | cytosol | 2.3.1.16 | - | -
3-methylcrotonyl-CoA:acetyl-CoA C-acyltransferase | CoA + 5-Methyl-3-oxo-4-hexenoyl-CoA <=> H+ + Acetyl-CoA + Dimethylacryloyl-CoA | cytosol | 2.3.1.16 | - | -
3beta-Hydroxyandrost-5-en-17-one:NAD+ 3-oxidoreductase/delta5-delta-4 isomerase | NAD + DHA <=> H+ + NADH + Androstenedione | cytosol | 5.3.3.1 | NC_010628_1_8072991_8071549 | -
3beta-Hydroxyandrost-5-en-17-one:NADP+ 3-oxidoreductase | NADP + DHA <=> H+ + NADPH + Androstenedione | cytosol | 5.3.3.1 | NC_010628_1_8072991_8071549 | -
(S)-3-Hydroxybutanoyl-CoA:NAD+ oxidoreductase | NAD + (S)-3-Hydroxybutyryl-CoA <=> H+ + NADH + Acetoacetyl-CoA | cytosol | 1.1.1.35 | NC_010628_1_4313348_4312551 | -
Pregnenolone:NAD+ 3-oxidoreductase | NAD + Pregnenolone <=> H+ + NADH + Progesterone | cytosol | 5.3.3.1 | NC_010628_1_8072991_8071549 | -
Pregnenolone:NADP+ 3-oxidoreductase | NADP + Pregnenolone <=> H+ + NADPH + Progesterone | cytosol | 5.3.3.1 | NC_010628_1_8072991_8071549 | -
Testosterone delta5-delat4-isomerase | H+ + NADH + Testosterone <=> NAD + Androstenediol | cytosol | 5.3.3.1 | NC_010628_1_8072991_8071549 | -
Testosterone delta5-delat4-isomerase | H+ + NADPH + Testosterone <=> NADP + Androstenediol | cytosol | 5.3.3.1 | NC_010628_1_8072991_8071549 | -
3-Oxo-delta5-steroid delta5-delat4-isomerase | 3-Oxo-delta5-steroid <=> 3-Oxo-delta4-steroid | cytosol | 5.3.3.1 | NC_010628_1_8072991_8071549 | -
Cortisol delta5-delat4-isomerase | H+ + NADH + Cortisol <=> NAD + 11beta,17alpha,21-Trihydroxypregnenolone | cytosol | 5.3.3.1 | NC_010628_1_8072991_8071549 | -
Cortisol delta5-delat4-isomerase | H+ + NADPH + Cortisol <=> NADP + 11beta,17alpha,21-Trihydroxypregnenolone | cytosol | 5.3.3.1 | NC_010628_1_8072991_8071549 | -
17alpha-Hydroxypregnenolone:NAD+ 3-oxidoreductase | NAD + 17alpha-Hydroxypregnenolone <=> H+ + NADH + 17alpha-Hydroxyprogesterone | cytosol | 5.3.3.1 | NC_010628_1_8072991_8071549 | -
17alpha-Hydroxypregnenolone:NADP+ 3-oxidoreductase | NADP + 17alpha-Hydroxypregnenolone <=> H+ + NADPH + 17alpha-Hydroxyprogesterone | cytosol | 5.3.3.1 | NC_010628_1_8072991_8071549 | -
21-Hydroxypregnenolone:NAD+ 3-oxidoreductase | NAD + 21-Hydroxypregnenolone <=> H+ + NADH + DOC | cytosol | 5.3.3.1 | NC_010628_1_8072991_8071549 | -
21-Hydroxypregnenolone:NADP+ 3-oxidoreductase | NADP + 21-Hydroxypregnenolone <=> H+ + NADPH + DOC | cytosol | 5.3.3.1 | NC_010628_1_8072991_8071549 | -
16alpha-Hydroxyandrost-4-ene-3,17-dione delta5-delat4-isomerase | H+ + NADH + 4-Androsten-16alpha-ol-3,17-dione <=> NAD + 16alpha-Hydroxydehydroepiandrosterone | cytosol | 5.3.3.1 | NC_010628_1_8072991_8071549 | -
16alpha-Hydroxyandrost-4-ene-3,17-dione delta5-delat4-isomerase | H+ + NADPH + 4-Androsten-16alpha-ol-3,17-dione <=> NADP + 16alpha-Hydroxydehydroepiandrosterone | cytosol | 5.3.3.1 | NC_010628_1_8072991_8071549 | -
3alpha,7alpha,24-trihydroxy-5beta-cholestanoyl-CoA:NAD+ oxidoreductase | NAD + 3alpha,7alpha,24-Trihydroxy-5beta-cholestanoyl-CoA <=> H+ + NADH + 3alpha,7alpha-Dihydroxy-5beta-24-oxocholestanoyl-CoA | cytosol | 1.1.1.35 | NC_010628_1_4313348_4312551 | -
acetyl-CoA C-acyltransferase, putative / 3-ketoacyl-CoA thiolase, putative | CoA + 3alpha,7alpha-Dihydroxy-5beta-24-oxocholestanoyl-CoA => Propionyl-CoA + Chenodeoxyglycocholoyl-CoA | cytosol | 2.3.1.16 | - | -
3alpha,7alpha,12alpha,24-tetrahydroxy-5beta-cholestanoyl-CoA:NAD+ oxidoreductase | NAD + 3alpha,7alpha,12alpha,24-Tetrahydroxy-5beta-cholestanoyl-CoA <=> H+ + NADH + 3alpha,7alpha,12alpha-Trihydroxy-5beta-24-oxocholestanoyl-CoA | cytosol | 1.1.1.35 | NC_010628_1_4313348_4312551 | -
3alpha,7alpha,12alpha,24-tetrahydroxy-5beta-cholestanoyl-CoA:NAD+ oxidoreductase | NAD + (24R,25R)-3alpha,7alpha,12alpha,24-Tetrahydroxy-5beta-cholestan-26- oyl-CoA <=> H+ + NADH + 3alpha,7alpha,12alpha-Trihydroxy-5beta-24-oxocholestanoyl-CoA | cytosol | 1.1.1.35 | NC_010628_1_4313348_4312551 | -
11-Deoxycortisol delta5-delat4-isomerase | H+ + NADH + Cortodoxone <=> NAD + 17alpha,21-Dihydroxypregnenolone | cytosol | 5.3.3.1 | NC_010628_1_8072991_8071549 | -
11-Deoxycortisol delta5-delat4-isomerase | H+ + NADPH + Cortodoxone <=> NADP + 17alpha,21-Dihydroxypregnenolone | cytosol | 5.3.3.1 | NC_010628_1_8072991_8071549 | -
(3S)-3-Hydroxyacyl-CoA:NAD+ oxidoreductase | NAD + (Hydroxymethylphenyl)succinyl-CoA <=> H+ + NADH + Benzoylsuccinyl-CoA | cytosol | 1.1.1.35 | NC_010628_1_4313348_4312551 | -
(S)-3-hydroxyacyl-CoA:NAD+ oxidoreductase | H+ + NADH + 3-Oxoadipyl-CoA => NAD + (3S)-3-Hydroxyadipyl-CoA | cytosol | 1.1.1.35 | NC_010628_1_4313348_4312551 | -
Delta5-3-ketosteroid isomerase | Campesterol <=> Campest-4-en-3beta-ol | cytosol | 5.3.3.1 | NC_010628_1_8072991_8071549 | -
3-hydroxy-5-methylhex-4-enoyl-CoA:NAD+ oxidoreductase | NAD + 3-Hydroxy-5-methylhex-4-enoyl-CoA <=> H+ + NADH + 5-Methyl-3-oxo-4-hexenoyl-CoA | cytosol | 1.1.1.35 | NC_010628_1_4313348_4312551 | -
3-hydroxyacyl-CoA dehydrogenase (3-oxooctadecanoyl-CoA) | NAD + (S)-3-Hydroxyoctadecanoyl-CoA => H+ + NADH + 3-Oxostearoyl-CoA | cytosol | 1.1.1.35 | NC_010628_1_4313348_4312551 | -
3-ketoacyl-CoA thiolase | CoA + 3-Oxostearoyl-CoA => H+ + Acetyl-CoA + Palmitoyl-CoA | cytosol | 2.3.1.16 | - | -
3-Hydroxy-2-methylpropanoate:NAD+ oxidoreductase | NAD + (2R)-3-hydroxy-2-methylpropanoate <=> H+ + NADH + (2S)-2-methyl-3-oxopropanoate | cytosol | 1.1.1.35 | NC_010628_1_4313348_4312551 | -

Subsystem: cholesterol degradation to androstenedione II (cholesterol dehydrogenase)